One subsystem of BPE_RA7 (Devlin-Moyer/macaw), a genome-scale metabolic model of an organism or community that the file does not name: 3 reactions and 2 genes.

1. chorismate mutase, EC 5.4.99.5
   chorismate <=> prephenate  (system)
   Genes: BP0946

2. prephenate dehydratase, EC 4.2.1.51
   prephenate + H+ <=> CO2 + 2-oxo-3-phenylpropanoate + H2O  (system)
   Genes: BP0946

3. L-phenylalanine:2-oxoglutarate aminotransferase;glutamate:phenylpyruvate aminotransferase;phenylalanine transaminase;glutamate:phenylalanine aminotransferase;tyrosine/phenylalanine aminotransferase, EC 2.6.1.57
   L-glutamate + 2-oxo-3-phenylpropanoate <=> 2-oxoglutarate + L-phenylalanine  (system)
   Genes: BP2858

Subsystem: L-phenylalanine biosynthesis I